One subsystem of 1496.6008.PATRIC.KEGGprot.bhi (csbl/cdifficile_diet_interactions), a genome-scale metabolic model of an organism or community that the file does not name: 3 reactions and 2 genes.
The model file names no subsystems; reactions are grouped by the subsystem or pathway that their identifiers have in BiGG, VMH, KEGG or MetaCyc, so a group may be only a fragment of its pathway.
Identifiers like toc:Toce_0214 are KEGG genes, often of other species, which seem to stand in for this genome's matching genes.

- 2-Phenyl-1,3-propanediol monocarbamate + NAD <=> 3-Carbamoyl-2-phenylpropionaldehyde + NADH + H+ in the cytosol. 2-phenyl-1,3-propanediol monocarbamate:NAD+ oxidoreductase (EC 1.1.1.1), encoded by toc:Toce_0214 or phy:AJ81_06075.
- 4-Hydroxy-5-phenyltetrahydro-1,3-oxazin-2-one + NAD => 5-Phenyl-1,3-oxazinane-2,4-dione + NADH + H+ in the cytosol. 4-hydroxy-5-phenyltetrahydro-1,3-oxazin-2-one:NAD+ oxidoreductase (EC 1.1.1.1), encoded by toc:Toce_0214 or phy:AJ81_06075.
- Aldophosphamide + NADH + H+ <=> Alcophosphamide + NAD in the cytosol. alcophosphamide:NAD+ oxidoreductase (EC 1.1.1.1), encoded by toc:Toce_0214 or phy:AJ81_06075.

Subsystem: Drug metabolism - cytochrome P450